One subsystem of SRR9205796.asm1 (Gibbons-Lab/2021_microbiome_course_data), a genome-scale metabolic model of an organism or community that the file does not name: 15 reactions and 21 genes.
The model file names no subsystems; reactions are grouped by the subsystem or pathway that their identifiers have in BiGG, VMH, KEGG or MetaCyc, so a group may be only a fragment of its pathway.

1. Aspartate kinase, EC 2.7.2.4
   L-Aspartate + ATP <=> 4-Phospho-L-aspartate + ADP  (cytosol)
   Genes: k141_11_136 or k141_36_8
   Rhea 23776, 23777; KEGG R00480; MetaNetX MNXR96085

2. Aspartate-semialdehyde dehydrogenase, EC 1.2.1.11
   L-Aspartate 4-semialdehyde + NADP+ + Phosphate <=> 4-Phospho-L-aspartate + H+ + NADPH  (cytosol)
   Genes: k141_96_65
   Rhea 24284, 24285; KEGG R02291; MetaNetX MNXR96039

3. L-allo-threonine dehydrogenase, EC 1.1.1.381
   L-Allo-threonine + NADP+ <=> L-2-Amino-3-oxobutanoate + H+ + NADPH  (cytosol)
   Genes: k141_68_11
   Rhea 30055, 30056; KEGG R10851; MetaNetX MNXR96121

4. Homoserine dehydrogenase (NADPH), EC 1.1.1.3
   L-Homoserine + NADP+ <=> L-Aspartate 4-semialdehyde + H+ + NADPH  (cytosol)
   Genes: k141_36_8
   Rhea 15761, 15762; KEGG R01775; MetaNetX MNXR100734

5. Dihydrodipicolinate synthase
   L-Aspartate 4-semialdehyde + Pyruvate => 2,3-Dihydrodipicolinate + 2 H2O + H+  (cytosol)
   Genes: k141_47_121
   Rhea 14845, 14846; MetaNetX MNXR125801

6. Dihydrodipicolinate reductase (NADPH), EC 1.3.1.26
   2,3-Dihydrodipicolinate + H+ + NADPH => NADP+ + 2,3,4,5-Tetrahydrodipicolinate  (cytosol)
   Genes: k141_98_106
   MetaNetX MNXR134418

7. Tetrahydrodipicolinate succinylase, EC 2.3.1.117
   H2O + Succinyl-CoA + 2,3,4,5-Tetrahydrodipicolinate => CoA + N-Succinyl-2-L-amino-6-oxoheptanedioate  (cytosol)
   Genes: k141_11_47 or k141_67_18
   Rhea 17325, 17326; KEGG R04365; MetaNetX MNXR104806

8. Succinyldiaminopimelate transaminase, EC 2.6.1.17
   2-Oxoglutarate + N-Succinyl-LL-2,6-diaminoheptanedioate <=> L-Glutamate + N-Succinyl-2-L-amino-6-oxoheptanedioate  (cytosol)
   Genes: k141_1_204 or k141_38_101 or k141_57_62 or k141_67_123 or k141_98_39
   Rhea 11960, 11961; KEGG R04475; MetaNetX MNXR104301

9. Succinyl-diaminopimelate desuccinylase, EC 3.5.1.18
   H2O + N-Succinyl-LL-2,6-diaminoheptanedioate => LL-2,6-Diaminoheptanedioate + Succinate  (cytosol)
   Genes: k141_124_251
   Rhea 22608, 22609; KEGG R02734; MetaNetX MNXR104300

10. Diaminopimelate epimerase, EC 5.1.1.7
   LL-2,6-Diaminoheptanedioate <=> Meso-2,6-Diaminoheptanedioate  (cytosol)
   Genes: k141_39_12
   Rhea 15393, 15394; KEGG R02735; MetaNetX MNXR97143

11. Diaminopimelate decarboxylase, EC 4.1.1.20
   Meso-2,6-Diaminoheptanedioate + H+ => CO2 + L-Lysine  (cytosol)
   Genes: k141_11_137
   Rhea 15101, 15102; KEGG R00451; MetaNetX MNXR97141

12. Lysine decarboxylase, EC 4.1.1.18
   H+ + L-Lysine => 1,5-Diaminopentane + CO2  (cytosol)
   Genes: k141_23_45
   Rhea 22352, 22353; KEGG R00462; MetaNetX MNXR101256

13. L-allo-Threonine Aldolase
   L-Allo-threonine => Acetaldehyde + Glycine  (cytosol)
   Genes: k141_89_47 or k141_99_70

14. Threonine synthase, EC 4.2.3.1
   H2O + O-Phospho-L-homoserine => Phosphate + L-Threonine  (cytosol)
   Genes: k141_36_10
   Rhea 10840, 10841; KEGG R01466; MetaNetX MNXR104846

15. Threonine aldolase, EC 4.1.2.48, 4.1.2.5
   L-Threonine => Acetaldehyde + Glycine  (cytosol)
   Genes: k141_11_17 or k141_89_47 or k141_99_70
   Rhea 19625, 19626; KEGG R00751; MetaNetX MNXR104833

Subsystem: Threonine and Lysine Metabolism